Alanine, aspartate and glutamate metabolism in Haemophilus somnus (strain 129Pt)
Subsystem of Path2Models BMID000000140223, a genome-scale metabolic model of Haemophilus somnus (strain 129Pt). It holds 26 reactions and 29 genes.
The model assigns no subsystems; reactions are grouped by the KEGG pathway of their KEGG reaction, so a group may be only a fragment of its pathway. Arrows are two-way because the pipeline did not curate directions.

reaction | equation | compartment | EC | gene rule | PMID
5-phosphoribosylamine:diphosphate phospho-alpha-D-ribosyltransferase (glutamate-amidating) | H2O + L-glutamine zwitterion + 5-phosphoribosyl diphosphate ⇌ diphosphate(3-) + 5-phosphonato-D-ribosylaminium(1-) + L-glutamate | intracellular | 2.4.2.14 | HS_0916 or MetaCyc_GJ7V_949_MONOMER | -
L-Aspartate:2-oxoglutarate aminotransferase | oxaloacetate + L-glutamate ⇌ 2-oxoglutarate + L-aspartate(1-) | intracellular | 2.6.1.1 | HS_0838 or HS_0619 or MetaCyc_GJ7V_871_MONOMER | -
L-Alanine:2-oxoglutarate aminotransferase | pyruvate + L-glutamate ⇌ 2-oxoglutarate + L-alanine zwitterion | intracellular | 2.6.1.2 | HS_0619 or HS_0838 | -
L-Glutamate:NADP+ oxidoreductase (deaminating) | H2O + NADP(+) + L-glutamate ⇌ H(+) + NH4(+) + 2-oxoglutarate + NADPH | intracellular | 1.4.1.13, 1.4.1.2, 1.4.1.3, 1.4.1.4 | HS_1339 or HS_0838 or MetaCyc_GJ7V_1395_MONOMER | -
L-glutamate:NAD+ oxidoreductase (deaminating) | H2O + NAD(+) + L-glutamate ⇌ H(+) + NADH(2-) + NH4(+) + 2-oxoglutarate | intracellular | 1.4.1.2, 1.4.1.3, 1.4.1.4 | HS_1339 or HS_0838 | -
L-glutamate:NAD+ oxidoreductase (transaminating) | H(+) + NADH(2-) + 2-oxoglutarate + L-glutamine zwitterion ⇌ NAD(+) + 2 L-glutamate | intracellular | 1.4.1.14 | HS_0838 or HS_1339 | -
L-Glutamate:ammonia ligase (ADP-forming) | H(+) + L-glutamine zwitterion + ADP + phosphate ⇌ NH4(+) + ATP + L-glutamate | intracellular | 6.3.1.2 | HS_0418 or MetaCyc_GJ7V_435_MONOMER | -
L-glutamine:D-fructose-6-phosphate isomerase (deaminating) | L-glutamine zwitterion + beta-D-fructofuranose 6-phosphate(2-) ⇌ 2-ammonio-2-deoxy-D-glucopyranose 6-phosphate(1-) + L-glutamate | intracellular | 2.6.1.16 | HS_1536 or HS_1027 or MetaCyc_GJ7V_1607_MONOMER | -
L-Glutamine amidohydrolase | H2O + L-glutamine zwitterion ⇌ NH4(+) + L-glutamate | intracellular | 1.4.1.13, 1.4.7.1, 3.5.1.2, 3.5.1.38, 4.3.3.6, 6.3.5.4, 6.3.5.5 | HS_0418 | -
L-aspartate:L-glutamine amido-ligase (AMP-forming) | H2O + ATP + L-glutamine zwitterion + L-aspartate(1-) ⇌ H(+) + diphosphate(3-) + AMP + L-asparagine zwitterion + L-glutamate | intracellular | 6.3.5.4 | HS_1440 | -
L-aspartate:ammonia ligase (AMP-forming) | H(+) + diphosphate(3-) + AMP + L-asparagine zwitterion ⇌ NH4(+) + ATP + L-aspartate(1-) | intracellular | 6.3.1.1, 6.3.5.4 | HS_1440 or MetaCyc_GJ7V_1500_MONOMER | -
IMP:L-aspartate ligase (GDP-forming) | H(+) + IMP(2-) + L-aspartate(1-) + GTP ⇌ 2 H(+) + GDP(2-) + N(6)-(1,2-dicarboxylatoethyl)-AMP(4-) + phosphate | intracellular | 6.3.4.4 | HS_1328 or MetaCyc_GJ7V_1384_MONOMER | -
N6-(1,2-dicarboxyethyl)AMP AMP-lyase (fumarate-forming) | AMP + fumarate(2-) ⇌ N(6)-(1,2-dicarboxylatoethyl)-AMP(4-) | intracellular | 4.3.2.2 | HS_1593 or MetaCyc_GJ7V_1674_MONOMER | -
L-Citrulline:L-aspartate ligase (AMP-forming) | H(+) + diphosphate(3-) + AMP + (N(omega)-L-arginino)succinate(1-) ⇌ L-citrulline zwitterion + ATP + L-aspartate(1-) | intracellular | 6.3.4.5 | HS_1362 or MetaCyc_GJ7V_1421_MONOMER | -
L-Aspartate ammonia-lyase | NH4(+) + fumarate(2-) ⇌ L-aspartate(1-) | intracellular | 3.5.1.38, 4.3.1.1 | HS_0466 or MetaCyc_GJ7V_489_MONOMER | -
L-Asparagine amidohydrolase | NH4(+) + L-aspartate(1-) ⇌ L-asparagine zwitterion + H2O | intracellular | 3.5.1.1, 3.5.1.38, 3.5.5.4 | HS_1440 | -
L-alanine:oxaloacetate aminotransferase | pyruvate + L-aspartate(1-) ⇌ L-alanine zwitterion + oxaloacetate | intracellular | 2.6.1.12 | HS_0619 | -
L-Alanine:glyoxylate aminotransferase | pyruvate + glycine ⇌ L-alanine zwitterion + glyoxylate | intracellular | 2.6.1.44 | HS_0619 | -
L-Alanine:NAD+ oxidoreductase (deaminating) | H2O + L-alanine zwitterion + NAD(+) ⇌ H(+) + NADH(2-) + NH4(+) + pyruvate | intracellular | 1.4.1.1 | HS_0619 | -
Succinate-semialdehyde:NAD+ oxidoreductase | 2 H(+) + NADH(2-) + succinate(2-) ⇌ 4-oxobutanoate + H2O + NAD(+) | intracellular | 1.2.1.16, 1.2.1.24 | HS_0407 or HS_1682 | -
Succinate-semialdehyde:NADP+ oxidoreductase | 2 H(+) + succinate(2-) + NADPH ⇌ 4-oxobutanoate + H2O + NADP(+) | intracellular | 1.2.1.16, 1.2.1.79 | HS_0407 or HS_1682 or MetaCyc_GJ7V_424_MONOMER or MetaCyc_GJ7V_1763_MONOMER | -
L-Glutamate:NADP+ oxidoreductase (transaminating) | H(+) + 2-oxoglutarate + L-glutamine zwitterion + NADPH ⇌ NADP(+) + 2 L-glutamate | intracellular | 1.4.1.13 | HS_0838 or HS_1339 | -
4-aminobutanoate:2-oxoglutarate aminotransferase | 4-oxobutanoate + L-glutamate ⇌ 4-aminobutanoate + 2-oxoglutarate | intracellular | 2.6.1.19 | MetaCyc_GJ7V_960_MONOMER | -
hydrogen-carbonate:L-glutamine amido-ligase (ADP-forming, carbamate-phosphorylating) | H2O + 2 ATP + L-glutamine zwitterion + bicarbonate ⇌ 2 H(+) + carbamoyl phosphate(2-) + 2 ADP + L-glutamate + phosphate | intracellular | 6.3.5.5 | - | -
carbamoyl-phosphate:L-aspartate carbamoyltransferase | H(+) + N-carbamoyl-L-aspartate(2-) + phosphate ⇌ carbamoyl phosphate(2-) + L-aspartate(1-) | intracellular | 2.1.3.2 | - | -
2-(Nomega-L-arginino)succinate arginine-lyase (fumarate-forming) | L-argininium(1+) + fumarate(2-) ⇌ (N(omega)-L-arginino)succinate(1-) | intracellular | 4.3.2.1 | HS_0692 or MetaCyc_GJ7V_721_MONOMER | -